Cysteine Metabolism in an organism or community that the file does not name
Subsystem of ML_bin_9_pep (JianfengLiu1/Biohydrogen_GEMs_iMeta), a genome-scale metabolic model of an organism or community that the file does not name. It holds 7 reactions and 4 genes.
The model file names no subsystems; reactions are grouped by the subsystem or pathway that their identifiers have in BiGG, VMH, KEGG or MetaCyc, so a group may be only a fragment of its pathway.

reaction | equation | compartment | EC | gene rule | PMID
Alanyl aminopeptidase (cys-gly) | Cys Gly + H2O => L-Cysteine + Glycine | cytosol | 3.4.11.1, 3.4.11.2, 3.4.11.23, 3.4.13.-, 3.4.13.18 | ML_bin_9_GM001771 or ML_bin_9_GM002002 | -
Serine O-acetyltransferase | Acetyl-CoA + L-Serine <=> O-Acetyl-L-serine + CoA | cytosol | 2.3.1.30 | ML_bin_9_GM002016 | -
Cysteine synthase  Thiosulfate | O-Acetyl-L-serine + Reduced thioredoxin + Thiosulfate => Acetate + L-Cysteine + H+ + Sulfite + Oxidized thioredoxin | cytosol | 2.5.1.47, 2.5.1.49, 4.2.99.8 | ML_bin_9_GM000396 | -
Cysteine synthase | O-Acetyl-L-serine + Hydrogen sulfide => Acetate + L-Cysteine + H+ | cytosol | 2.5.1.47, 2.5.1.65 | ML_bin_9_GM000396 | -
Cysteine synthase | O-Acetyl-L-serine + Hydrogen sulfide => Acetate + L-Cysteine + H+ | cytosol | 2.5.1.47, 2.5.1.65 | ML_bin_9_GM000396 | -
O-acetyl-L-serine sulfhydrylase | O-Acetyl-L-serine + Thiosulfate => Acetate + S-Sulfo-L-cysteine | cytosol | 2.5.1.47 | ML_bin_9_GM000396 | -
S-sulfo-L-cysteine sulfite lyase | 2 Reduced glutathione + S-Sulfo-L-cysteine => L-Cysteine + Oxidized glutathione + H+ + Sulfite | cytosol | - | - | -